Clostridium_sp_M62 (aitorres2/Analysis-of-Metabolic-Interactions-in-a-Synthetic-Consortium-Including-Butyrogenic-Gut-Microbes): L-arginine biosynthesis III (via N-acetyl-L-citrulline)
Organism: an organism or community that the file does not name
6 reactions and 7 genes.

- H2O + L-Glutamine => NH3 + L-Glutamate in the cytosol. L-Glutamine amidohydrolase (EC 6.3.5.5, 2.7.2.9), encoded by (contig_12_76136_75234 or contig_25_101694_103247) and (contig_25_96426_93232 or contig_9_43059_39856) and contig_25_97557_96499. KEGG R00256; MetaNetX MNXR100030.
- L-Glutamate + Acetyl-CoA => H+ + CoA + N-Acetyl-L-glutamate in the cytosol. Acetyl-CoA:L-glutamate N-acetyltransferase (EC 2.3.1.1), encoded by contig_12_191872_190763. KEGG R00259; MetaNetX MNXR95259.
- H2O + 2 ATP + L-Glutamine + H2CO3 => Phosphate + 2 H+ + 2 ADP + L-Glutamate + Carbamoylphosphate in the cytosol. hydrogen-carbonate:L-glutamine amido-ligase (ADP-forming, carbamate-phosphorylating) (EC 6.3.5.5, 2.7.2.9), encoded by (contig_25_96426_93232 or contig_9_43059_39856) and contig_25_97557_96499. KEGG R00575; MetaNetX MNXR96485.
- ATP + L-Aspartate + Citrulline => PPi + 2 H+ + AMP + L-Argininosuccinate in the cytosol. L-Citrulline:L-aspartate ligase (AMP-forming) (EC 6.3.4.5), encoded by contig_27_6843_5650. MetaNetX MNXR95949.
- L-Argininosuccinate <=> L-Arginine + Fumarate in the cytosol. 2-(Nomega-L-arginino)succinate arginine-lyase (fumarate-forming) (EC 4.3.2.1), encoded by contig_12_191872_190763. MetaNetX MNXR95948.
- NH3 + 2 ATP + H2CO3 => Phosphate + 2 H+ + 2 ADP + Carbamoylphosphate in the cytosol. rxn07456 (EC 6.3.5.5, 2.7.2.9), encoded by (contig_25_96426_93232 or contig_9_43059_39856) and contig_25_97557_96499. KEGG R07641; MetaNetX MNXR96486.